Dyadobacter_sp_SG02 (AuReMe/HoloInteract): C4 photosynthetic carbon assimilation cycle, PEPCK type
Organism: Dyadobacter sp. SG02
3 reactions and 4 genes.

1. NADP-dependent malic enzyme (MALIC-NADP-RXN)
   (S)-malate + NADP+ => pyruvate + CO2 + NADPH  (cytosol)
   Genes: BMW93_RS17370

2. phosphoenolpyruvate carboxylase (PEPCARBOX-RXN)
   phosphoenolpyruvate + hydrogencarbonate => phosphate + oxaloacetate  (cytosol)
   Genes: BMW93_RS12255

3. carbonate dehydratase (RXN0-5224)
   hydrogencarbonate + H+ <=> CO2 + H2O  (cytosol)
   Genes: (BMW93_RS08875) or (BMW93_RS31965)